Pentose and glucuronate interconversions in Halomonas elongata
Subsystem of Halomonas_elongata_ModelV4 (EnuhBlaise/Halomonas-elongata-Genome-Scale-Model), a genome-scale metabolic model of Halomonas elongata. It holds 3 reactions and 2 genes.
The model file names no subsystems; reactions are grouped by the subsystem or pathway that their identifiers have in BiGG, VMH, KEGG or MetaCyc, so a group may be only a fragment of its pathway.

reaction | equation | compartment | EC | gene rule | PMID
Rbtt2: Ribitol transport in via proton symporter | H+ [extracellular space] + Ribitol [extracellular space] -> H+ [cytosol] + Ribitol [cytosol] | several | - | - | -
RBTDG: Ribitol dehydrogenase | NAD+ + Ribitol <-> H+ + NADH + D-Ribulose | cytosol | 1.1.1.56 | fig_6666666_879901_peg_1809 | -
RBK_Dr: RBK Dr | ATP + D-Ribulose -> ADP + H+ + D-Ribulose 5-phosphate | cytosol | 2.7.1.16, 2.7.1.47 | fig_6666666_879901_peg_3970 | -

Genes: fig_6666666_879901_peg_3970, fig_6666666_879901_peg_1809